One subsystem of AGORA2 Peptoniphilus coxii DNF00729, a genome-scale metabolic model of Peptoniphilus coxii DNF00729, version 2.01: 5 reactions and 4 genes.
Reactions are grouped by the subsystem they have in other AGORA2 strains.

reaction | equation | compartment | EC | gene rule | PMID
glutamate racemase | D-Glutamate <=> L-glutamate | cytoplasm | 5.1.1.3 | HMPREF1863_RS06320 | -
Glutamine Synthetase | ATP + L-glutamate + Ammonium => ADP + L-glutamine + H+ + phosphate | cytoplasm | 6.3.1.2 | HMPREF1863_RS00150 | -
L-Glutamate:NADP+ oxidoreductase (transaminating) | 2 L-glutamate + NADP+ <=> 2-Oxoglutarate + L-glutamine + H+ + NADPH | cytoplasm | 1.4.1.13 | HMPREF1863_RS08875 and unknown gene | -
glutamate dehydrogenase (NADP) | L-glutamate + H2O + NADP+ <=> 2-Oxoglutarate + H+ + NADPH + Ammonium | cytoplasm | 1.4.1.4 | HMPREF1863_RS01885 | -
glutamate dehydrogenase (NAD) | L-glutamate + H2O + NAD+ => 2-Oxoglutarate + H+ + NADH + Ammonium | cytoplasm | 1.4.1.4 | - | -

Subsystem: Glutamate metabolism